Nucleotide metabolism - Clostridium botulinum A ATCC 19397
KEGG pathway cba01232
Organism: Clostridium botulinum A ATCC 19397 (Prokaryotes > Bacteria > Clostridia > Clostridium)
Genes are placed on KEGG's reference pathway by orthology. The organism may not use every step.
Class: Pathway map

Adenine ribonucleotide degradation, AMP => Urate (module M00958, complete in this genome)
Step 1: AMP => IMP. Reaction R00181. No gene is listed for this step.
Step 2: IMP => Inosine. IMP + H2O <=> Inosine + Orthophosphate (R01126, EC 3.1.3.5). Catalysed by 5'/3'-nucleotidase: surE (CLB_0274).
Step 3: From the substrate of step 1: AMP => Adenosine. AMP + H2O <=> Adenosine + Orthophosphate (R00183, EC 3.1.3.5). Catalysed by 5'/3'-nucleotidase: surE.
Step 4: Adenosine => Inosine. Adenosine + H2O <=> Inosine + Ammonia (R01560, EC 3.5.4.4). Catalysed by adenosine deaminase: add (CLB_1030); purine-nucleoside/S-methyl-5'-thioadenosine phosphorylase / adenosine deaminase: CLB_2405.
Step 5: Inosine <=> Hypoxanthine. Inosine + Orthophosphate <=> Hypoxanthine + alpha-D-Ribose 1-phosphate (R01863, EC 2.4.2.1). Catalysed by purine-nucleoside phosphorylase: punA (CLB_1800); purine-nucleoside/S-methyl-5'-thioadenosine phosphorylase / adenosine deaminase: CLB_2405; purine/pyrimidine-nucleoside phosphorylase: CLB_3217.
Step 6: Hypoxanthine => Xanthine. Hypoxanthine + NAD+ + H2O <=> Xanthine + NADH + H+ (R01768, EC 1.17.1.4). Catalysed by xanthine dehydrogenase molybdenum-binding subunit: CLB_1313; xanthine dehydrogenase FAD-binding subunit: CLB_1314; xanthine dehydrogenase iron-sulfur-binding subunit: CLB_1315.
Step 7: Xanthine => Urate. Xanthine + NAD+ + H2O <=> Urate + NADH + H+ (R02103, EC 1.17.1.4). Catalysed by xanthine dehydrogenase molybdenum-binding subunit: CLB_1313; xanthine dehydrogenase FAD-binding subunit: CLB_1314; xanthine dehydrogenase iron-sulfur-binding subunit: CLB_1315.

Guanine ribonucleotide degradation, GMP => Urate (module M00959, complete in this genome)
Step 1: GMP => Guanosine. GMP + H2O <=> Guanosine + Orthophosphate (R01227, EC 3.1.3.5). Catalysed by 5'/3'-nucleotidase: surE.
Step 2: Guanosine <=> Guanine. Guanosine + Orthophosphate <=> Guanine + alpha-D-Ribose 1-phosphate (R02147, EC 2.4.2.1). Catalysed by purine-nucleoside phosphorylase: punA; purine-nucleoside/S-methyl-5'-thioadenosine phosphorylase / adenosine deaminase: CLB_2405; purine/pyrimidine-nucleoside phosphorylase: CLB_3217.
Step 3: Guanine => Xanthine. Guanine + H2O <=> Xanthine + Ammonia (R01676, EC 3.5.4.3). Catalysed by guanine deaminase: guaD (CLB_1316).
Step 4: Xanthine => Urate. Reaction R02103 (CLB_1313, CLB_1314, CLB_1315), as in step 7 of module M00958.

Pyrimidine deoxyribonucleotide biosynthesis, UDP => dTTP (module M00938, partly present)
Step 1: UDP <=> dUDP. dUDP + Thioredoxin disulfide + H2O <=> Thioredoxin + UDP (R02018, EC 1.17.4.1). Catalysed by ribonucleoside-diphosphate reductase alpha chain: nrdA (CLB_2757); ribonucleoside-diphosphate reductase beta chain: nrdB (CLB_2756).
Step 2: dUDP <=> dUTP. Reaction R02331. No gene is listed for this step.
Step 3: dUTP => dUMP. dUTP + H2O <=> dUMP + Diphosphate (R02100, EC 3.6.1.23). Catalysed by dUTP diphosphatase: dut (CLB_1264).
Step 4: dUMP => dTMP. dUMP + 5,10-Methylenetetrahydrofolate <=> Dihydrofolate + dTMP (R02101, EC 2.1.1.45). Catalysed by thymidylate synthase: thyA (CLB_0810). Alternatively: 5,10-Methylenetetrahydrofolate + dUMP + NADPH + H+ <=> Tetrahydrofolate + dTMP + NADP+ (R06613, EC 2.1.1.148). Catalysed by thymidylate synthase (FAD): thyX (CLB_3559).
Step 5: dTMP => dTDP. ATP + dTMP <=> ADP + dTDP (R02094, EC 2.7.4.9). Catalysed by dTMP kinase: CLB_0090.
Step 6: dTDP <=> dTTP. Reaction R02093. No gene is listed for this step.

Guanine ribonucleotide biosynthesis, IMP => GDP,GTP (module M00050, partly present)
Step 1: IMP => Xanthosine 5'-phosphate. IMP + NAD+ + H2O <=> Xanthosine 5'-phosphate + NADH + H+ (R01130, EC 1.1.1.205). Catalysed by IMP dehydrogenase: guaB (CLB_3352).
Step 2: Xanthosine 5'-phosphate => GMP. ATP + Xanthosine 5'-phosphate + Ammonia <=> AMP + Diphosphate + GMP (R01230, EC 6.3.5.2). Catalysed by GMP synthase (glutamine-hydrolysing): guaA (CLB_3351). Alternatively: ATP + Xanthosine 5'-phosphate + L-Glutamine + H2O <=> AMP + Diphosphate + GMP + L-Glutamate (R01231, EC 6.3.5.2). Catalysed by GMP synthase (glutamine-hydrolysing): guaA.
Step 3: GMP <=> GDP. ATP + GMP <=> ADP + GDP (R00332, EC 2.7.4.8). Catalysed by guanylate kinase: gmk (CLB_2387).
Step 4: GDP <=> GTP. Reaction R00330. No gene is listed for this step.

Deoxyribonucleotide biosynthesis, ADP/GDP/CDP/UDP => dATP/dGTP/dCTP/dUTP (module M00053, partly present)
Step 1: ADP => dADP. dADP + Thioredoxin disulfide + H2O <=> Thioredoxin + ADP (R02017, EC 1.17.4.1). Catalysed by ribonucleoside-diphosphate reductase alpha chain: nrdA; ribonucleoside-diphosphate reductase beta chain: nrdB.
Step 2: dADP <=> dATP. Reaction R01137. No gene is listed for this step.
Step 3: New starting compound: GDP => dGDP. dGDP + Thioredoxin disulfide + H2O <=> GDP + Thioredoxin (R02019, EC 1.17.4.1). Catalysed by ribonucleoside-diphosphate reductase alpha chain: nrdA; ribonucleoside-diphosphate reductase beta chain: nrdB.
Step 4: dGDP <=> dGTP. Reaction R01857. No gene is listed for this step.
Step 5: New starting compound: CDP => dCDP. dCDP + Thioredoxin disulfide + H2O <=> Thioredoxin + CDP (R02024, EC 1.17.4.1). Catalysed by ribonucleoside-diphosphate reductase alpha chain: nrdA; ribonucleoside-diphosphate reductase beta chain: nrdB.
Step 6: dCDP <=> dCTP. Reaction R02326. No gene is listed for this step.
Step 7: New starting compound: UDP <=> dUDP. Reaction R02018 (nrdA, nrdB), as in step 1 of module M00938.
Step 8: dUDP <=> dUTP. Reaction R02331. No gene is listed for this step.

Adenine ribonucleotide biosynthesis, IMP => ADP,ATP (module M00049, partly present)
Step 1: IMP => N6-(1,2-Dicarboxyethyl)-AMP. GTP + IMP + L-Aspartate <=> GDP + Orthophosphate + N6-(1,2-Dicarboxyethyl)-AMP (R01135, EC 6.3.4.4). Catalysed by adenylosuccinate synthase: purA (CLB_3709).
Step 2: N6-(1,2-Dicarboxyethyl)-AMP => AMP. N6-(1,2-Dicarboxyethyl)-AMP <=> Fumarate + AMP (R01083, EC 4.3.2.2). Catalysed by adenylosuccinate lyase: purB (CLB_2259).
Step 3: AMP <=> ADP. ATP + AMP <=> 2 ADP (R00127, EC 2.7.4.3). Catalysed by adenylate kinase: adk (CLB_3516).
Step 4: ADP <=> ATP. Reaction R00331. No gene is listed for this step.

Pyrimidine ribonucleotide biosynthesis, UMP => UDP/UTP,CDP/CTP (module M00052, partly present)
Step 1: UMP <=> UDP. ATP + UMP <=> ADP + UDP (R00158, EC 2.7.4.22). Catalysed by uridylate kinase: pyrH (CLB_2297).
Step 2: UDP <=> UTP. Reaction R00156. No gene is listed for this step.
Step 3: UTP => CTP. ATP + UTP + Ammonia <=> ADP + Orthophosphate + CTP (R00571, EC 6.3.4.2). Catalysed by CTP synthase: pyrG (CLB_0168). Alternatively: ATP + UTP + L-Glutamine + H2O <=> ADP + Orthophosphate + CTP + L-Glutamate (R00573, EC 6.3.4.2). Catalysed by CTP synthase: pyrG.
Step 4: CTP <=> CDP. Reaction R00570. No gene is listed for this step.

Further reactions
Adenine <=> AMP. AMP + Diphosphate <=> Adenine + 5-Phospho-alpha-D-ribose 1-diphosphate (R00190, EC 2.4.2.7). Catalysed by adenine phosphoribosyltransferase: apt (CLB_3089).
Adenine => Hypoxanthine. Adenine + H2O <=> Hypoxanthine + Ammonia (R01244, EC 3.5.4.2). Catalysed by adenine deaminase: ade (CLB_0338).
Hypoxanthine => IMP. IMP + Diphosphate <=> Hypoxanthine + 5-Phospho-alpha-D-ribose 1-diphosphate (R01132, EC 2.4.2.8). Catalysed by hypoxanthine phosphoribosyltransferase: hpt-1 (CLB_3110), hpt-2 (CLB_3600).
dGTP => Deoxyguanosine. dGTP + H2O <=> Deoxyguanosine + Triphosphate (R01856, EC 3.1.5.1). Catalysed by dGTPase: CLB_2903.
dGMP => Deoxyguanosine. dGMP + H2O <=> Deoxyguanosine + Orthophosphate (R01968, EC 3.1.3.5). Catalysed by 5'/3'-nucleotidase: surE.
Deoxyguanosine <=> Guanine. Deoxyguanosine + Orthophosphate <=> Guanine + 2-Deoxy-D-ribose 1-phosphate (R01969, EC 2.4.2.1). Catalysed by purine-nucleoside phosphorylase: punA.
Guanine => GMP. GMP + Diphosphate <=> Guanine + 5-Phospho-alpha-D-ribose 1-diphosphate (R01229, EC 2.4.2.22, 2.4.2.8). Catalysed by hypoxanthine phosphoribosyltransferase: hpt-1, hpt-2; xanthine phosphoribosyltransferase: xpt-1 (CLB_0360), xpt-2 (CLB_1176).
dGMP <=> dGDP. ATP + dGMP <=> ADP + dGDP (R02090, EC 2.7.4.8). Catalysed by guanylate kinase: gmk.
Cytosine => Uracil. Cytosine + H2O <=> Uracil + Ammonia (R00974, EC 3.5.4.1). Catalysed by cytosine/creatinine deaminase: codA (CLB_2010).
Uracil => UMP. UMP + Diphosphate <=> Uracil + 5-Phospho-alpha-D-ribose 1-diphosphate (R00966, EC 2.4.2.9). Catalysed by uracil phosphoribosyltransferase: upp (CLB_0181); pyrimidine operon attenuation protein / uracil phosphoribosyltransferase: pyrR_1 (CLB_1502), pyrR (CLB_2764).
UMP => Uridine. UMP + H2O <=> Uridine + Orthophosphate (R00963, EC 3.1.3.5). Catalysed by 5'/3'-nucleotidase: surE.
Uridine => UMP. ATP + Uridine <=> ADP + UMP (R00964, EC 2.7.1.48). Catalysed by uridine kinase: CLB_0237, udk (CLB_2495).
Uridine => UMP. GTP + Uridine <=> GDP + UMP (R00968, EC 2.7.1.48). Catalysed by uridine kinase: CLB_0237, udk.
Uridine <=> Uracil. Uridine + Orthophosphate <=> Uracil + alpha-D-Ribose 1-phosphate (R01876, EC 2.4.2.2). Catalysed by pyrimidine-nucleoside phosphorylase: pdp (CLB_1799); purine/pyrimidine-nucleoside phosphorylase: CLB_3217.
CMP => Cytidine. CMP + H2O <=> Cytidine + Orthophosphate (R00511, EC 3.1.3.5). Catalysed by 5'/3'-nucleotidase: surE.
Cytidine => CMP. ATP + Cytidine <=> ADP + CMP (R00513, EC 2.7.1.48). Catalysed by uridine kinase: CLB_0237, udk.
CMP <=> CDP. ATP + CMP <=> ADP + CDP (R00512, EC 2.7.4.25). Catalysed by CMP/dCMP kinase: cmk (CLB_1743).
Cytidine => CMP. GTP + Cytidine <=> GDP + CMP (R00517, EC 2.7.1.48). Catalysed by uridine kinase: CLB_0237, udk.
Cytidine => Uridine. Cytidine + H2O <=> Uridine + Ammonia (R01878, EC 3.5.4.5). Catalysed by cytidine deaminase: CLB_0296, cdd (CLB_2910).
Cytidine <=> Cytosine. Cytidine + Orthophosphate <=> Cytosine + alpha-D-Ribose 1-phosphate (R02296, EC 2.4.2.2). Catalysed by pyrimidine-nucleoside phosphorylase: pdp; purine/pyrimidine-nucleoside phosphorylase: CLB_3217.
dCMP => dUMP. dCMP + H2O <=> dUMP + Ammonia (R01663, EC 3.5.4.12). Catalysed by dCMP deaminase: CLB_0182.
dUMP => dUDP. ATP + dUMP <=> ADP + dUDP (R02098, EC 2.7.4.9). Catalysed by dTMP kinase: CLB_0090.
dUMP => Deoxyuridine. dUMP + H2O <=> Deoxyuridine + Orthophosphate (R02102, EC 3.1.3.5). Catalysed by 5'/3'-nucleotidase: surE.
Deoxyuridine => dUMP. ATP + Deoxyuridine <=> ADP + dUMP (R02099, EC 2.7.1.21). Catalysed by thymidine kinase: tdk (CLB_0172).
dCMP => Deoxycytidine. dCMP + H2O <=> Deoxycytidine + Orthophosphate (R01664, EC 3.1.3.5). Catalysed by 5'/3'-nucleotidase: surE.
dCMP <=> dCDP. ATP + dCMP <=> ADP + dCDP (R01665, EC 2.7.4.25). Catalysed by CMP/dCMP kinase: cmk.
Deoxycytidine => Deoxyuridine. Deoxycytidine + H2O <=> Deoxyuridine + Ammonia (R02485, EC 3.5.4.5). Catalysed by cytidine deaminase: CLB_0296, cdd.
dTMP => Thymidine. dTMP + H2O <=> Thymidine + Orthophosphate (R01569, EC 3.1.3.5). Catalysed by 5'/3'-nucleotidase: surE.
Thymidine => dTMP. ATP + Thymidine <=> ADP + dTMP (R01567, EC 2.7.1.21). Catalysed by thymidine kinase: tdk.
Thymidine <=> Thymine. Thymidine + Orthophosphate <=> Thymine + 2-Deoxy-D-ribose 1-phosphate (R01570, EC 2.4.2.2). Catalysed by pyrimidine-nucleoside phosphorylase: pdp; purine/pyrimidine-nucleoside phosphorylase: CLB_3217.
dTTP => dTMP. dTTP + H2O <=> dTMP + Diphosphate (R11323, EC 3.6.1.-). Catalysed by nucleoside triphosphate pyrophosphatase: maf (CLB_3029).
Adenosine <=> Adenine. Adenosine + Orthophosphate <=> Adenine + alpha-D-Ribose 1-phosphate (R01561, EC 2.4.2.1). Catalysed by purine-nucleoside phosphorylase: punA; purine-nucleoside/S-methyl-5'-thioadenosine phosphorylase / adenosine deaminase: CLB_2405; purine/pyrimidine-nucleoside phosphorylase: CLB_3217.
Xanthine => Xanthosine 5'-phosphate. Xanthosine 5'-phosphate + Diphosphate <=> Xanthine + 5-Phospho-alpha-D-ribose 1-diphosphate (R02142, EC 2.4.2.22, 2.4.2.8). Catalysed by hypoxanthine phosphoribosyltransferase: hpt-1, hpt-2; xanthine phosphoribosyltransferase: xpt-1, xpt-2.
Xanthosine 5'-phosphate => Xanthosine. Xanthosine 5'-phosphate + H2O <=> Xanthosine + Orthophosphate (R02719, EC 3.1.3.5). Catalysed by 5'/3'-nucleotidase: surE.
Xanthosine <=> Xanthine. Xanthosine + Orthophosphate <=> Xanthine + alpha-D-Ribose 1-phosphate (R02297, EC 2.4.2.1). Catalysed by purine-nucleoside phosphorylase: punA; purine/pyrimidine-nucleoside phosphorylase: CLB_3217.
ATP => ADP. ATP + H2O <=> ADP + Orthophosphate (R00086, EC 3.6.1.15). Catalysed by nucleoside-triphosphatase: CLB_2858.
ATP => dATP. ATP + Formate <=> dATP + CO2 + H2O (R11634, EC 1.1.98.6). Catalysed by ribonucleoside-triphosphate reductase (formate): nrdD (CLB_0129).
GTP => dGTP. GTP + Formate <=> dGTP + CO2 + H2O (R11633, EC 1.1.98.6). Catalysed by ribonucleoside-triphosphate reductase (formate): nrdD.
UTP => UMP. UTP + H2O <=> UMP + Diphosphate (R00662, EC 3.6.1.-). Catalysed by nucleoside triphosphate pyrophosphatase: maf.
UTP => dUTP. UTP + Formate <=> dUTP + CO2 + H2O (R11635, EC 1.1.98.6). Catalysed by ribonucleoside-triphosphate reductase (formate): nrdD.
CTP => CMP. CTP + H2O <=> CMP + Diphosphate (R00515, EC 3.6.1.-). Catalysed by nucleoside triphosphate pyrophosphatase: maf.
CTP => dCTP. CTP + Formate <=> dCTP + CO2 + H2O (R11636, EC 1.1.98.6). Catalysed by ribonucleoside-triphosphate reductase (formate): nrdD.
XTP => Xanthosine 5'-phosphate. XTP + H2O <=> Xanthosine 5'-phosphate + Diphosphate (R02720, EC 3.6.1.66). Catalysed by XTP/dITP diphosphohydrolase: CLB_3318.
dITP => 2'-Deoxyinosine 5'-phosphate. dITP + H2O <=> 2'-Deoxyinosine 5'-phosphate + Diphosphate (R03531, EC 3.6.1.66). Catalysed by XTP/dITP diphosphohydrolase: CLB_3318.
2'-Deoxyinosine 5'-phosphate => Deoxyinosine. 2'-Deoxyinosine 5'-phosphate + H2O <=> Deoxyinosine + Orthophosphate (R12958, EC 3.1.3.5). Catalysed by 5'/3'-nucleotidase: surE.
Deoxyinosine <=> Hypoxanthine. Deoxyinosine + Orthophosphate <=> Hypoxanthine + 2-Deoxy-D-ribose 1-phosphate (R02748, EC 2.4.2.1). Catalysed by purine-nucleoside phosphorylase: punA.
dAMP <=> dADP. ATP + dAMP <=> ADP + dADP (R01547, EC 2.7.4.3). Catalysed by adenylate kinase: adk.
dAMP => Deoxyadenosine. dAMP + H2O <=> Deoxyadenosine + Orthophosphate (R02088, EC 3.1.3.5). Catalysed by 5'/3'-nucleotidase: surE.
Deoxyadenosine => Deoxyinosine. Deoxyadenosine + H2O <=> Deoxyinosine + Ammonia (R02556, EC 3.5.4.4). Catalysed by adenosine deaminase: add.
Deoxyadenosine <=> Adenine. Deoxyadenosine + Orthophosphate <=> Adenine + 2-Deoxy-D-ribose 1-phosphate (R02557, EC 2.4.2.1). Catalysed by purine-nucleoside phosphorylase: punA.

Modules complete in this genome
Guanine ribonucleotide degradation, GMP => Urate (M00959)
Adenine ribonucleotide degradation, AMP => Urate (M00958)
